Tryptophan metabolism in Advenella mimigardefordensis DPN7
Subsystem of KBase model GCF_000521505.1, a genome-scale metabolic model of Advenella mimigardefordensis DPN7. It holds 3 reactions and 3 genes.
The model file names no subsystems; reactions are grouped by the subsystem or pathway that their identifiers have in BiGG, VMH, KEGG or MetaCyc, so a group may be only a fragment of its pathway.

1. 3-Hydroxy-L-kynurenine hydrolase, EC 3.7.1.3
   H2O + 3-Hydroxy-L-kynurenine -> L-Alanine + H+ + 3-Hydroxyanthranilate  (cytosol)
   Genes: MIM_RS12300
   KEGG R02668

2. L-tryptophan:oxygen 2,3-oxidoreductase (decyclizing), EC 1.13.11.11, 1.13.11.52
   O2 + L-Tryptophan -> N-Formylkynurenine  (cytosol)
   Genes: MIM_RS12305
   KEGG R00678

3. N-Formyl-L-kynurenine amidohydrolase, EC 3.5.1.9
   H2O + N-Formylkynurenine <-> Formate + H+ + L-Kynurenine  (cytosol)
   Genes: MIM_RS12295
   KEGG R01959